# Cornified envelope formation - Streptomyces sp. BRB040
KEGG pathway stbr04382
Organism: Streptomyces sp. BRB040 (Prokaryotes > Bacteria > Actinomycetota > Streptomyces)
Projected from a reference pathway through KEGG orthologs, so not all of it need apply to this organism.
Only part of this genome's gene assignments is listed here.
Class: Organismal Systems > Development and regeneration

Genes
hutH (ABDE16_14300): histidine ammonia-lyase [K01745; EC 4.3.1.3]
